Taurine and hypotaurine metabolism in an organism or community that the file does not name
Subsystem of BF_LR_Cellulose (itsamit/BovineGut), a genome-scale metabolic model of an organism or community that the file does not name. It holds 6 reactions and 8 genes.
The model file names no subsystems; reactions are grouped by the subsystem or pathway that their identifiers have in BiGG, VMH, KEGG or MetaCyc, so a group may be only a fragment of its pathway.

1. 3 Sulfo L alanine carboxy lyase taurine forming, EC 4.1.1.-, 4.1.1.15, 4.1.1.29
   L-Cysteate + H+ ⇌ CO2 + Taurine  (c0bf)
   Genes: fig|6666666.1032887.peg.2964 or fig|6666666.1032887.peg.772

2. Taurine:2-oxoglutarate aminotransferase, EC 2.6.1.55
   2-Oxoglutarate + Taurine ⇌ Sulfoacetaldehyde + L-Glutamate  (c0bf)
   Genes: fig|6666666.1032887.peg.1385

3. ATP:acetate phosphotransferase, EC 2.7.2.1, 2.7.2.15
   ATP + Acetate ⇌ Acetylphosphate + ADP  (c0bf)
   Genes: fig|6666666.1032887.peg.540

4. acetyl CoA phosphate acetyltransferase, EC 2.3.1.8
   Phosphate + Acetyl-CoA ⇌ CoA + Acetylphosphate  (c0bf)
   Genes: fig|6666666.1032887.peg.539

5. ATP:acetate phosphotransferase, EC 2.7.2.1, 2.7.2.15
   ATP + Acetate ⇌ Acetylphosphate + ADP  (c0lr)
   Genes: fig|6666666.1104740.peg.1478 or fig|6666666.1104740.peg.533

6. acetyl CoA phosphate acetyltransferase, EC 2.3.1.8
   Phosphate + Acetyl-CoA → CoA + Acetylphosphate  (c0lr)
   Genes: fig|6666666.1104740.peg.2004 Closed in the default model.